bin15_IDBA_re-assembly_contigs.fa_assembly.RAST.mdl (vicru93/Community-scale-metabolic-modelling-in-AD): Porphyrin and chlorophyll metabolism
Organism: an organism or community that the file does not name
15 reactions.
The model file names no subsystems; reactions are grouped by the subsystem or pathway that their identifiers have in BiGG, VMH, KEGG or MetaCyc, so a group may be only a fragment of its pathway.

- 2 5-Aminolevulinate → 2 H2O + H+ + Porphobilinogen in the cytosol. 5-aminolevulinate hydro-lyase (adding 5-aminolevulinate and cyclizing; porphobilinogen-forming) (EC 4.2.1.24), no gene assigned.
- 4 Porphobilinogen + H2O → Hydroxymethylbilane + 4 NH3 in the cytosol. porphobilinogen:(4-[2-carboxyethyl]-3-[carboxymethyl]pyrrol-2-yl)methyltransferase (hydrolysing) (EC 2.5.1.61, 4.3.1.8), no gene assigned.
- Hydroxymethylbilane → UroporphyrinogenIII + H2O in the cytosol. Hydroxymethylbilane hydro-lyase(cyclizing) (EC 4.2.1.75), no gene assigned.
- 2 S-Adenosyl-L-methionine + UroporphyrinogenIII → 2 S-Adenosyl-homocysteine + H+ + Precorrin 2 in the cytosol. S-Adenosyl-L-methionine:uroporphyrin-III C-methyltransferase (EC 2.1.1.107), no gene assigned.
- Precorrin 2 + NAD → Sirohydrochlorin + NADH + 2 H+ in the cytosol. S-Adenosyl-L-methionine:uroporphyrin-III C-methyltransferase (EC 1.3.1.76), no gene assigned.
- Sirohydrochlorin + Fe2+ → 2 H+ + Siroheme in the cytosol. S-Adenosyl-L-methionine:uroporphyrin-III C-methyltransferase (EC 4.99.1.4), no gene assigned.
- 4 H+ + UroporphyrinogenIII → 4 CO2 + CoproporphyrinogenIII in the cytosol. Uroporphyrinogen-III carboxy-lyase (EC 4.1.1.37), no gene assigned.
- CoproporphyrinogenIII + 2 S-Adenosyl-L-methionine → 2 CO2 + 2 L-Methionine + ProtoporphyrinogenIX + 2 5'-Deoxyadenosine in the cytosol. coproporphyrinogen-III:S-adenosyl-L-methionine oxidoreductase(decarboxylating) (EC 1.3.99.22, 1.3.98.3), no gene assigned.
- ATP + H+ + Cobinamide → Triphosphate + Adenosyl cobinamide in the cytosol. ATP:cobinamide Cobeta-adenosyltransferase (EC 2.5.1.17), no gene assigned.
- Adenosyl cobinamide + ATP → Adenosyl cobinamide phosphate + ADP + H+ in the cytosol. Adenosyl cobinamide kinase (EC 2.7.1.156), no gene assigned.
- GTP + Adenosyl cobinamide phosphate → Adenosylcobinamide-GDP + PPi + H+ in the cytosol. Adenosyl cobinamide phosphate guanyltransferase (EC 2.7.7.62), no gene assigned.
- alpha-Ribazole + Adenosylcobinamide-GDP → H+ + GMP + Calomide in the cytosol. Adenosylcobalamin 5'-phosphate synthase (EC 2.7.8.26), no gene assigned.
- Nicotinate ribonucleotide + Dimethylbenzimidazole → H+ + Niacin + alpha-Ribazole 5'-phosphate in the cytosol. Nicotinate-nucleotide:dimethylbenzimidazole phospho-D-ribosyltransferase (EC 2.4.2.21), no gene assigned.
- alpha-Ribazole 5'-phosphate + H2O → alpha-Ribazole + Phosphate in the cytosol. alpha-ribazole 5-phosphate phosphatase (EC 3.1.3.73), no gene assigned.
- Protoporphyrin + Fe2+ → Heme + 2 H+ in the cytosol. protoheme ferro-lyase (protoporphyrin-forming) (EC 4.99.1.1), no gene assigned.